AGORA2 Acinetobacter baumannii Canada BC 5: Glyoxylate and dicarboxylate metabolism
Organism: Acinetobacter baumannii Canada BC 5
14 reactions and 17 genes.

1. formamidase (FORAMD), EC 3.5.1.49
   Formamide + H2O → Formate + Ammonium  (cytosol)

2. Formate Dehydrogenase (FDH), EC 1.2.1.2
   Formate + NAD+ → CO2 + NADH  (cytosol)
   Genes: ACINBC5_RS16330 or ACINBC5_RS16325

3. glu-L[c]:ferredoxin oxidoreductase (transaminating) (GLFRDO), EC 1.4.7.1
   Oxidized ferredoxin + 2 L-glutamate ⇌ 2-Oxoglutarate + Reduced ferredoxin + L-glutamine  (cytosol)
   Genes: 903895.3.1705_5.peg

4. Glyoxylate synthase, reversible (GLXS), EC 2.3.3.9
   CoA + H+ + L-malate ⇌ Acetyl-CoA + glyoxylate + H2O  (cytosol)
   Genes: 903895.3.1244_45.peg

5. Glyoxylate Oxidase (GLXO1)
   glyoxylate + H2O + NAD+ → 2 H+ + NADH + oxalate(2-)  (cytosol)
   Genes: ACINBC5_RS23130 or ACINBC5_RS15535 or ACINBC5_RS15340 or ACINBC5_RS07165 or ACINBC5_RS13380 or ACINBC5_RS09530 or ACINBC5_RS07825

6. Glycolate dehydrogenase (NAD) (GLYCLTDx), EC 1.1.1.26
   glyoxylate + H+ + NADH → glycolate + NAD+  (cytosol)
   Genes: ACINBC5_RS14220 and ACINBC5_RS14220

7. Glycolate Dehydrogenase (NADP) (GLYCLTDy), EC 1.1.1.79
   glyoxylate + H+ + NADPH → glycolate + NADP+  (cytosol)
   Genes: ACINBC5_RS14220 and ACINBC5_RS14220

8. hydroxypyruvate isomerase (HPYRI), EC 5.3.1.22
   3-hydroxypyruvate ⇌ 2-Hydroxy-3-oxopropanoate  (cytosol)
   Genes: ACINBC5_RS05470

9. tartronate semialdehyde reductase irreversible (TRSAR)
   2-Hydroxy-3-oxopropanoate + H+ + NADH → D-glycerate + NAD+  (cytosol)
   Genes: ACINBC5_RS11870

10. (R,R)-tartrate carboxy-lyase (D-glycerate-forming) (TARCGLYL), EC 4.1.1.73
   H+ + L-tartrate ⇌ CO2 + D-glycerate  (cytosol)
   Genes: ACINBC5_RS06565 and ACINBC5_RS06565

11. tartronate semialdehyde reductase, NADP (TRSARry), EC 1.1.1.60
   2-Hydroxy-3-oxopropanoate + H+ + NADPH ⇌ D-glycerate + NADP+  (cytosol)
   Genes: ACINBC5_RS11870

12. Phosphoglycolate Phosphatase (PGLYCP), EC 3.1.3.18
   2-phosphonatoglycolate(3-) + H2O → glycolate + phosphate  (cytosol)
   Genes: ACINBC5_RS22260 or ACINBC5_RS06440

13. tartrate dehydrogenase (TARTRDH), EC 1.1.1.93
   NAD+ + L-tartrate ⇌ H+ + NADH + Oxaloglycolate  (cytosol)
   Genes: ACINBC5_RS06565 and ACINBC5_RS06565

14. meso-Tartaric acid:NAD+ oxidoreductase (TARTRDH2), EC 1.1.1.93
   NAD+ + meso-Tartrate ⇌ H+ + NADH + Oxaloglycolate  (cytosol)
   Genes: ACINBC5_RS06565 and ACINBC5_RS06565